A KEGG organism pathway
Organism: Limosilactobacillus fermentum CECT 5716 (Prokaryotes > Bacteria > Bacilli > Limosilactobacillus)
Projected from a reference pathway through KEGG orthologs, so not all of it need apply to this organism.

Genes:
LC40_1153: 3-methyladenine DNA glycosylase [K03652; EC 3.2.2.21]
LC40_0840: DNA glycosylase [K10563; EC 3.2.2.23, 4.2.99.18]
LC40_0114: Exodeoxyribonuclease [K01142; EC 3.1.11.2]
LC40_0841: DNA-directed DNA polymerase [K02335; EC 2.7.7.7]
LC40_0433: Single-strand DNA-specific exonuclease [K07462; EC 3.1.-.-]
LC40_0947: DNA ligase, NAD-dependent [K01972; EC 6.5.1.2]

Name of this pathway: Base excision repair - Limosilactobacillus fermentum CECT 5716
KEGG pathway lfr03410
Class: Genetic Information Processing > Replication and repair
